Reactions with no subsystem in Photobacterium profundum SS9 (part 2 of 2)
Subsystem of KBase model GCF_000196255.1, a genome-scale metabolic model of Photobacterium profundum SS9. It holds 226 reactions and 213 genes.

reaction | equation | compartment | EC | gene rule | PMID
8-methyl-decanoyl-ACP:malonyl-[acyl-carrier-protein] C-acyltransferase (decarboxylating) | Malonyl-acyl-carrierprotein- + 8-methyl-decanoyl-ACP → CO2 + ACP + 10-methyl-3-oxo-dodecanoyl-ACP | cytosol | 2.3.1.0 | PBPR_RS06045 and PBPR_RS23515 and PBPR_RS06065 | -
10-methyl-3-oxo-dodecanoyl-ACP:NADP+ oxidoreductase | NADPH + H+ + 10-methyl-3-oxo-dodecanoyl-ACP ⇌ NADP + 10-methyl-3-hydroxy-dodecanoyl-ACP | cytosol | 1.1.1.0 | PBPR_RS26330 and PBPR_RS06055 | -
10-methyl-3-hydroxy-dodecanoyl-ACP hydro-lyase | 10-methyl-3-hydroxy-dodecanoyl-ACP → H2O + 10-methyl-trans-dodec-2-enoyl-ACP | cytosol | 4.2.1.0 | - | -
10-methyl-trans-dodec-2-enoyl-ACP:NADP+ oxidoreductase (A-specific) | NADPH + H+ + 10-methyl-trans-dodec-2-enoyl-ACP → NADP + 10-methyl-dodecanoyl-ACP | cytosol | 1.3.1.0 | - | -
10-methyl-dodecanoyl-ACP:malonyl-[acyl-carrier-protein] C-acyltransferase (decarboxylating) | Malonyl-acyl-carrierprotein- + 10-methyl-dodecanoyl-ACP → CO2 + ACP + 12-methyl-3-oxo-tetra-decanoyl-ACP | cytosol | 2.3.1.0 | PBPR_RS06045 and PBPR_RS23515 and PBPR_RS06065 | -
12-methyl-3-oxo-tetra-decanoyl-ACP:NADP+ oxidoreductase | NADPH + H+ + 12-methyl-3-oxo-tetra-decanoyl-ACP ⇌ NADP + 12-methyl-3-hydroxy-tetra-decanoyl-ACP | cytosol | 1.1.1.0 | PBPR_RS26330 and PBPR_RS06055 | -
12-methyl-3-hydroxy-tetra-decanoyl-ACP hydro-lyase | 12-methyl-3-hydroxy-tetra-decanoyl-ACP → H2O + 12-methyl-trans-tetra-dec-2-enoyl-ACP | cytosol | 4.2.1.0 | - | -
12-methyl-trans-tetra-dec-2-enoyl-ACP:NAD+ oxidoreductase (A-specific) | NADH + H+ + 12-methyl-trans-tetra-dec-2-enoyl-ACP → NAD + 12-methyl-tetra-decanoyl-ACP | cytosol | 1.3.1.0 | - | -
12-methyl-tetra-decanoyl-ACP:malonyl-[acyl-carrier-protein] C-acyltransferase (decarboxylating) | Malonyl-acyl-carrierprotein- + 12-methyl-tetra-decanoyl-ACP → CO2 + ACP + 14-methyl-3-oxo-hexa-decanoyl-ACP | cytosol | 2.3.1.0 | PBPR_RS06045 and PBPR_RS23515 and PBPR_RS06065 | -
14-methyl-3-oxo-hexa-decanoyl-ACP:NADP+ oxidoreductase | NADPH + H+ + 14-methyl-3-oxo-hexa-decanoyl-ACP ⇌ NADP + 14-methyl-3-hydroxy-hexa-decanoyl-ACP | cytosol | 1.1.1.0 | PBPR_RS26330 and PBPR_RS06055 | -
14-methyl-3-hydroxy-hexa-decanoyl-ACP hydro-lyase | 14-methyl-3-hydroxy-hexa-decanoyl-ACP → H2O + 14-methyl-trans-hexa-dec-2-enoyl-ACP | cytosol | 4.2.1.0 | - | -
14-methyl-trans-hexa-dec-2-enoyl-ACP:NADP+ oxidoreductase (A-specific) | NADPH + H+ + 14-methyl-trans-hexa-dec-2-enoyl-ACP → NADP + 14-methyl-hexa-decanoyl-ACP | cytosol | 1.3.1.0 | - | -
isohexadecanoyl-lipoteichoic acid synthesis (n=24), linked, unsubstituted | 24 CDPglycerol + Diglucosyl-1,2 diisohexadecanoylglycerol ⇌ 24 CMP + 24 H+ + Isohexadecanoyllipoteichoic acid (n=24), linked, unsubstituted | cytosol | 2.7.8.12 | PBPR_RS13805 | -
isohexadecanoyl-lipoteichoic acid synthesis (n=24), linked, N-acetylglucosamine substituted | 24 UDP-N-acetylglucosamine + Isohexadecanoyllipoteichoic acid (n=24), linked, unsubstituted ⇌ 24 UDP + Isohexadecanoyllipoteichoic acid (n=24), linked, N-acetyl-D-glucosamine | cytosol | 2.7.8.- | PBPR_RS13550 and PBPR_RS13600 | -
citrate hydroxymutase | Citrate ⇌ Isocitrate | cytosol | 4.2.1.3 | PBPR_RS16225 | -
DNA replication | → DNA replication | cytosol | - | PBPR_RS12495 and PBPR_RS14685 and PBPR_RS17820 and PBPR_RS02340 and PBPR_RS15025 and PBPR_RS12595 and PBPR_RS16705 and PBPR_RS01310 and PBPR_RS00060 and PBPR_RS02345 and PBPR_RS02220 and PBPR_RS04390 and PBPR_RS00050 and PBPR_RS05165 and PBPR_RS00045 and PBPR_RS06085 | -
rxn12008 | Isopentenyldiphosphate + all-trans-Heptaprenyl diphosphate → PPi + H+ + Farnesylfarnesylgeraniol | cytosol | 2.5.1.- | PBPR_RS02020 | -
aminopeptidase | H2O + gly-asp-L ⇌ Glycine + L-Aspartate | cytosol | 3.4.13.18 | PBPR_RS15105 or PBPR_RS02485 or PBPR_RS08965 or PBPR_RS04210 or (PBPR_RS03850 and PBPR_RS03845) or PBPR_RS07815 | -
Gly-Phe aminopeptidase | H2O + Gly-Phe ⇌ Glycine + L-Phenylalanine | cytosol | 3.4.11.2 | PBPR_RS15105 or PBPR_RS02485 or PBPR_RS08965 or PBPR_RS04210 or (PBPR_RS03850 and PBPR_RS03845) or PBPR_RS07815 | -
aminopeptidase | H2O + L-alanylglycine ⇌ Glycine + L-Alanine | cytosol | 3.4.13.18 | PBPR_RS15105 or PBPR_RS02485 or PBPR_RS08965 or PBPR_RS04210 or (PBPR_RS03850 and PBPR_RS03845) or PBPR_RS07815 | -
Gly-Try aminopeptidase | H2O + Gly-Tyr ⇌ Glycine + L-Tyrosine | cytosol | 3.4.11.2 | PBPR_RS15105 or PBPR_RS02485 or PBPR_RS08965 or PBPR_RS04210 or (PBPR_RS03850 and PBPR_RS03845) or PBPR_RS07815 | -
aminopeptidase | H2O + Gly-Gln ⇌ Glycine + L-Glutamine | cytosol | 3.4.13.18 | PBPR_RS15105 or PBPR_RS02485 or PBPR_RS08965 or PBPR_RS04210 or (PBPR_RS03850 and PBPR_RS03845) or PBPR_RS07815 | -
Gly-Cys aminopeptidase | H2O + Gly-Cys ⇌ Glycine + L-Cysteine | cytosol | 3.4.11.2 | PBPR_RS15105 or PBPR_RS02485 or PBPR_RS08965 or PBPR_RS04210 or (PBPR_RS03850 and PBPR_RS03845) or PBPR_RS07815 | -
methionyl aminopeptidase | H2O + gly-glu-L ⇌ L-Glutamate + Glycine | cytosol | - | PBPR_RS15105 or PBPR_RS02485 or PBPR_RS08965 or PBPR_RS04210 or (PBPR_RS03850 and PBPR_RS03845) or PBPR_RS07815 | -
10-Formyltetrahydrofolate:L-glutamate ligase (ADP-forming) | ATP + L-Glutamate + 10-Formyltetrahydrofolate → ADP + Phosphate + H+ + 10-Formyl-THF-L-glutamate | cytosol | 6.3.2.12, 6.3.2.17 | PBPR_RS13490 | -
methionyl aminopeptidase | H2O + ala-L-glu-L ⇌ L-Glutamate + L-Alanine | cytosol | - | PBPR_RS15105 or PBPR_RS02485 or PBPR_RS08965 or PBPR_RS04210 or (PBPR_RS03850 and PBPR_RS03845) or PBPR_RS07815 | -
4-Hydroxy-L-glutamate:2-oxoglutarate aminotransferase | 2-Oxoglutarate + 4-Hydroxy-L-glutamate ⇌ L-Glutamate + 4-Hydroxy-2-oxoglutarate | cytosol | 2.6.1.23 | PBPR_RS21890 and PBPR_RS11890 and PBPR_RS11720 and PBPR_RS18500 and PBPR_RS01530 | -
gamma-glutamyltranspeptidase family protein | L-Glutamate + H+ + L-3-Cyanoalanine → H2O + CO2 + gamma-Glutamyl-3-aminopropiononitrile | cytosol | 2.3.2.2 | PBPR_RS17815 | -
methionyl aminopeptidase | H2O + ala-L-Thr-L ⇌ L-Alanine + L-Threonine | cytosol | - | PBPR_RS15105 or PBPR_RS02485 or PBPR_RS08965 or PBPR_RS04210 or (PBPR_RS03850 and PBPR_RS03845) or PBPR_RS07815 | -
aminopeptidase | H2O + Ala-Gln ⇌ L-Alanine + L-Glutamine | cytosol | 3.4.13.18 | PBPR_RS15105 or PBPR_RS02485 or PBPR_RS08965 or PBPR_RS04210 or (PBPR_RS03850 and PBPR_RS03845) or PBPR_RS07815 | -
aminopeptidase | H2O + ala-L-asp-L ⇌ L-Alanine + L-Aspartate | cytosol | 3.4.13.18 | PBPR_RS15105 or PBPR_RS02485 or PBPR_RS08965 or PBPR_RS04210 or (PBPR_RS03850 and PBPR_RS03845) or PBPR_RS07815 | -
aminopeptidase | H2O + Ala-His ⇌ L-Alanine + L-Histidine | cytosol | 3.4.13.18 | PBPR_RS15105 or PBPR_RS02485 or PBPR_RS08965 or PBPR_RS04210 or (PBPR_RS03850 and PBPR_RS03845) or PBPR_RS07815 | -
methionyl aminopeptidase | H2O + H+ + met-L-ala-L ⇌ L-Alanine + L-Methionine | cytosol | - | PBPR_RS15105 or PBPR_RS02485 or PBPR_RS08965 or PBPR_RS04210 or (PBPR_RS03850 and PBPR_RS03845) or PBPR_RS07815 | -
aminopeptidase | H2O + Gly-Met ⇌ Glycine + L-Methionine | cytosol | 3.4.13.18 | PBPR_RS15105 or PBPR_RS02485 or PBPR_RS08965 or PBPR_RS04210 or (PBPR_RS03850 and PBPR_RS03845) or PBPR_RS07815 | -
Gly-Leu aminopeptidase | H2O + Gly-Leu ⇌ Glycine + L-Leucine | cytosol | 3.4.11.2 | PBPR_RS15105 or PBPR_RS02485 or PBPR_RS08965 or PBPR_RS04210 or (PBPR_RS03850 and PBPR_RS03845) or PBPR_RS07815 | -
methionyl aminopeptidase | H2O + gly-asn-L ⇌ Glycine + L-Asparagine | cytosol | - | PBPR_RS15105 or PBPR_RS02485 or PBPR_RS08965 or PBPR_RS04210 or (PBPR_RS03850 and PBPR_RS03845) or PBPR_RS07815 | -
L-phenylalanine,tetrahydrobiopterin:oxygen oxidoreductase(4-hydroxylating) | O2 + L-Phenylalanine + Tetrahydrobiopterin → L-Tyrosine + 4a-Hydroxytetrahydrobiopterin | cytosol | 1.14.16.1 | PBPR_RS24285 | -
4a-hydroxytetrahydrobiopterin hydro-lyase | 4a-Hydroxytetrahydrobiopterin ⇌ H2O + Dihydrobiopterin | cytosol | 4.2.1.96 | PBPR_RS24280 | -
Methyltransferase | S-Adenosyl-homocysteine + H+ + 5-Methyltetrahydropteroyltri-L-glutamate ⇌ S-Adenosyl-L-methionine + Tetrahydropteroyltri-L-glutamate | cytosol | 2.1.1.- | PBPR_RS07030 | -
Spermidine synthase | S-Adenosyl-L-methionine + Putrescine → CO2 + 5-Methylthioadenosine + Spermidine | cytosol | - | - | -
S-Adenosyl-L-methionine hydrolase | H+ + 5-Methylthioadenosine + L-Homoserine → H2O + S-Adenosyl-L-methionine | cytosol | 3.3.1.2 | - | -
4-methyl-pentanoyl-ACP:malonyl-[acyl-carrier-protein] C-acyltransferase (decarboxylating) | Malonyl-acyl-carrierprotein- + 4-methyl-pentanoyl-ACP → CO2 + ACP + 6-methyl-3-oxo-heptanoyl-ACP | cytosol | 2.3.1.0 | PBPR_RS06045 and PBPR_RS23515 and PBPR_RS06065 | -
6-methyl-3-oxo-heptanoyl-ACP:NADP+ oxidoreductase | NADPH + H+ + 6-methyl-3-oxo-heptanoyl-ACP ⇌ NADP + 6-methyl-3-hydroxy-heptanoyl-ACP | cytosol | 1.1.1.0 | PBPR_RS26330 and PBPR_RS06055 | -
NAD kinase (dTTP) | NAD + TTP ⇌ NADP + H+ + dTDP | cytosol | 2.7.1.23 | PBPR_RS03535 | -
methionyl aminopeptidase | H2O + gly-pro-L → Glycine + L-Proline | cytosol | - | PBPR_RS15105 or PBPR_RS02485 or PBPR_RS08965 or PBPR_RS04210 or (PBPR_RS03850 and PBPR_RS03845) or PBPR_RS07815 | -
(S)-2-methylbutanoyl-CoA:oxygen 2,3-oxidoreductase | O2 + 2 2-Methylbutyryl-CoA → 2 H2O + 2 Tiglyl-CoA | cytosol | 1.3.99.2 | PBPR_RS14830 and PBPR_RS12330 | -
FACOAL150(anteiso) | ATP + CoA + fa4 → PPi + AMP + fa4coa | cytosol | 6.2.1.3 | PBPR_RS06550 and PBPR_RS18400 and PBPR_RS05455 and PBPR_RS02180 and PBPR_RS20940 | -
6-methyl-heptanoyl-ACP:malonyl-[acyl-carrier-protein] C-acyltransferase (decarboxylating) | Malonyl-acyl-carrierprotein- + 6-methyl-heptanoyl-ACP → CO2 + ACP + 8-methyl-3-oxo-nonanoyl-ACP | cytosol | 2.3.1.0 | PBPR_RS06045 and PBPR_RS23515 and PBPR_RS06065 | -
8-methyl-3-oxo-nonanoyl-ACP:NADP+ oxidoreductase | NADPH + H+ + 8-methyl-3-oxo-nonanoyl-ACP ⇌ NADP + 8-methyl-3-hydroxy-nonanoyl-ACP | cytosol | 1.1.1.0 | PBPR_RS26330 and PBPR_RS06055 | -
pyruvate ferredoxin oxidoreductase | CO2 + Acetyl-CoA + H+ + Reducedferredoxin ⇌ CoA + Pyruvate + Oxidizedferredoxin | cytosol | 1.2.7.1 | PBPR_RS19975 and PBPR_RS10095 | -
2-Acetolactate pyruvate-lyase (carboxylating) | TPP + ALCTT ⇌ Pyruvate + 2-Hydroxyethyl-ThPP | cytosol | 2.2.1.6 | PBPR_RS02185 and PBPR_RS18220 and PBPR_RS18215 and PBPR_RS02190 | -
(S)-2-Aceto-2-hydroxybutanoate pyruvate-lyase (carboxylating) | 2-Oxobutyrate + 2-Hydroxyethyl-ThPP ⇌ TPP + 2-Aceto-2-hydroxybutanoate | cytosol | 2.2.1.6 | PBPR_RS02185 and PBPR_RS18220 and PBPR_RS18215 and PBPR_RS02190 | -
NCAIR synthetase and NCAIR mutase | ATP + H2CO3 + AIR → ADP + Phosphate + H+ + 5'-Phosphoribosyl-4-carboxy-5-aminoimidazole | cytosol | - | PBPR_RS18120 | -
4-amino-5-hydroxymethyl-2-methylpyrimidine synthetase | H2O + AIR ⇌ 0.5 O2 + Phosphate + H+ + Glycolaldehyde + Toxopyrimidine | cytosol | - | PBPR_RS00540 | -
isoheptadecanoyl-lipoteichoic acid synthesis (n=24), linked, unsubstituted | 24 CDPglycerol + Diglucosyl-1,2 diisoheptadecanoylglycerol ⇌ 24 CMP + 24 H+ + Isoheptadecanoyllipoteichoic acid (n=24), linked, unsubstituted | cytosol | 2.7.8.12 | PBPR_RS13805 | -
isoheptadecanoyl-lipoteichoic acid synthesis (n=24), linked, N-acetylglucosamine substituted | 24 UDP-N-acetylglucosamine + Isoheptadecanoyllipoteichoic acid (n=24), linked, unsubstituted ⇌ 24 UDP + Isoheptadecanoyllipoteichoic acid (n=24), linked, N-acetyl-D-glucosamine | cytosol | 2.7.8.- | PBPR_RS13550 and PBPR_RS13600 | -
Acetyl-CoA:carbon-dioxide ligase (ADP-forming) | Acetyl-CoA + Carboxybiotin-carboxyl-carrier protein → Malonyl-CoA + Holo-[carboxylase] | cytosol | 6.4.1.2 | PBPR_RS13495 and PBPR_RS15020 | -
stearoyl-lipoteichoic acid synthesis (n=24), linked, unsubstituted | 24 CDPglycerol + Diglucosyl-1,2 distearoylglycerol ⇌ 24 CMP + 24 H+ + Stearoyllipoteichoic acid (n=24), linked, unsubstituted | cytosol | 2.7.8.12 | PBPR_RS13805 | -
stearoyl-lipoteichoic acid synthesis (n=24), linked, N-acetylglucosamine substituted | 24 UDP-N-acetylglucosamine + Stearoyllipoteichoic acid (n=24), linked, unsubstituted ⇌ 24 UDP + Stearoyllipoteichoic acid (n=24), linked, N-acetyl-D-glucosamine | cytosol | 2.7.8.- | PBPR_RS13550 and PBPR_RS13600 | -
guanylate kinase (GMP:dATP) | H+ + dATP + GMP ⇌ GDP + dADP | cytosol | - | PBPR_RS00980 | -
RNA transcription | → RNA transcription | cytosol | - | PBPR_RS02215 and PBPR_RS00020 and PBPR_RS03110 and PBPR_RS15460 and PBPR_RS15715 and PBPR_RS01765 and PBPR_RS17405 and PBPR_RS13530 and PBPR_RS17410 and PBPR_RS02260 | -
Ferrocytochrome-c:oxygen oxidoreductase | O2 + 4 H+ + 4 Cytochrome c2+ ⇌ 2 H2O + 4 Cytochrome c3+ | cytosol | 1.7.2.1, 1.9.3.1 | PBPR_RS20290 or PBPR_RS00855 or (PBPR_RS21675 and PBPR_RS09320) or PBPR_RS20295 or PBPR_RS20285 or PBPR_RS00860 or PBPR_RS20300 or PBPR_RS09315 or PBPR_RS09310 or PBPR_RS09305 or PBPR_RS00870 | -
aldehyde dehydrogenase (aminoacetaldehyde, NAD) | H2O + NAD + Aminoacetaldehyde → NADH + Glycine + 2 H+ | cytosol | - | PBPR_RS00675 and PBPR_RS19885 and PBPR_RS22730 and PBPR_RS26730 | -
aminopeptidase | H2O + Ala-Leu → L-Alanine + L-Leucine | cytosol | 3.4.13.18 | PBPR_RS15105 or PBPR_RS02485 or PBPR_RS08965 or PBPR_RS04210 or (PBPR_RS03850 and PBPR_RS03845) or PBPR_RS07815 | -
isotetradecanoyl-lipoteichoic acid synthesis (n=24), linked, unsubstituted | 24 CDPglycerol + Diglucosyl-1,2 diisotetradecanoylglycerol ⇌ 24 CMP + 24 H+ + Isotetradecanoyllipoteichoic acid (n=24), linked, unsubstituted | cytosol | 2.7.8.12 | PBPR_RS13805 | -
isotetradecanoyl-lipoteichoic acid synthesis (n=24), linked, N-acetylglucosamine substituted | 24 UDP-N-acetylglucosamine + Isotetradecanoyllipoteichoic acid (n=24), linked, unsubstituted ⇌ 24 UDP + Isotetradecanoyllipoteichoic acid (n=24), linked, N-acetyl-D-glucosamine | cytosol | 2.7.8.- | PBPR_RS13550 and PBPR_RS13600 | -
FACOAL170(anteiso) | ATP + CoA + fa12 → PPi + AMP + fa12coa | cytosol | 6.2.1.3 | PBPR_RS06550 and PBPR_RS18400 and PBPR_RS05455 and PBPR_RS02180 and PBPR_RS20940 | -
2-octaprenyl-6-methoxyphenol hydroxylase | O2 + 2-Octaprenyl-6-methoxyphenol → H2O + 2-Octaprenyl-6-methoxy-1,4-benzoquinone | cytosol | - | PBPR_RS15865 | -
Protein biosynthesis | → Protein biosynthesis | cytosol | - | PBPR_RS02475 and PBPR_RS15470 and PBPR_RS01670 and PBPR_RS16440 and PBPR_RS16945 and PBPR_RS17420 and PBPR_RS01655 and PBPR_RS01725 and PBPR_RS01045 and PBPR_RS01650 and PBPR_RS00290 and PBPR_RS17415 and PBPR_RS16955 and PBPR_RS15455 and PBPR_RS01750 and PBPR_RS15015 and PBPR_RS04430 and PBPR_RS05915 and PBPR_RS01640 and PBPR_RS05900 and PBPR_RS01690 and PBPR_RS16940 and PBPR_RS10925 and PBPR_RS10935 and PBPR_RS01760 and PBPR_RS01755 and PBPR_RS01050 and PBPR_RS00025 and PBPR_RS01745 and PBPR_RS06035 and PBPR_RS01710 and PBPR_RS00285 and PBPR_RS01705 and PBPR_RS02910 and PBPR_RS10930 and PBPR_RS03010 and PBPR_RS14970 and PBPR_RS01680 and PBPR_RS05400 and PBPR_RS02230 and PBPR_RS02995 and PBPR_RS01695 and PBPR_RS01700 and PBPR_RS01730 and PBPR_RS01315 and PBPR_RS17425 and PBPR_RS01605 and PBPR_RS03880 and PBPR_RS24590 and PBPR_RS11855 and PBPR_RS05575 and PBPR_RS01685 and PBPR_RS18150 and PBPR_RS01465 and PBPR_RS15100 and PBPR_RS01735 and PBPR_RS15605 and PBPR_RS02720 and PBPR_RS01675 and PBPR_RS01770 and PBPR_RS20340 and PBPR_RS14675 and PBPR_RS16445 and PBPR_RS01665 and PBPR_RS03130 and PBPR_RS02030 and PBPR_RS01645 and PBPR_RS02025 and PBPR_RS05640 and PBPR_RS01635 and PBPR_RS01715 and PBPR_RS01610 and PBPR_RS01660 and PBPR_RS10940 and PBPR_RS01720 | -
12-methyl-tridecanoyl-ACP:malonyl-[acyl-carrier-protein] C-acyltransferase (decarboxylating) | Malonyl-acyl-carrierprotein- + 12-methyl-tridecanoyl-ACP → CO2 + ACP + 14-methyl-3-oxo-pentadecanoyl-ACP | cytosol | 2.3.1.0 | PBPR_RS06045 and PBPR_RS23515 and PBPR_RS06065 | -
14-methyl-3-oxo-pentadecanoyl-ACP:NADP+ oxidoreductase | NADPH + H+ + 14-methyl-3-oxo-pentadecanoyl-ACP ⇌ NADP + 14-methyl-3-hydroxy-pentadecanoyl-ACP | cytosol | 1.1.1.0 | PBPR_RS26330 and PBPR_RS06055 | -
Adenosine 3',5'-bisphosphate 3'-phosphohydrolase | H2O + Adenosine 3-5-bisphosphate → Phosphate + AMP | cytosol | 3.1.3.7 | PBPR_RS17600 and PBPR_RS16795 | -
citrate oxaloacetate-lyase (forming acetate from the pro-S carboxymethyl group of citrate) | Citrate ⇌ Acetate + Oxaloacetate | cytosol | 4.1.3.6 | PBPR_RS11645 or PBPR_RS11640 or PBPR_RS11650 | -
2-Acetolactate methylmutase | ALCTT ⇌ 2-Oxo-3-hydroxyisovalerate | cytosol | 5.4.99.3 | PBPR_RS00440 | -
3-Oxooctodecanoyl-ACP:malonyl-[acyl-carrier-protein] C-acyltransferase (decarboxylating) | hexadecanoyl-acp + Malonyl-acyl-carrierprotein- → CO2 + ACP + 3-Oxooctodecanoyl-ACP | cytosol | 2.3.1.0 | PBPR_RS06045 and PBPR_RS23515 and PBPR_RS06065 | -
3-Hydroxyoctodecanoyl-ACP:NADP+ oxidoreductase | NADPH + H+ + 3-Oxooctodecanoyl-ACP ⇌ NADP + 3-Hydroxyoctodecanoyl-ACP | cytosol | 1.1.1.0 | PBPR_RS26330 and PBPR_RS06055 | -
rxn04132 | H2O + 5-Hydroxyisourate → CO2 + H+ + (R)-Allantoin | cytosol | - | - | -
anteisopentadecanoyl-lipoteichoic acid synthesis (n=24), linked, unsubstituted | 24 CDPglycerol + Diglucosyl-1,2 dianteisopentadecanoylglycerol ⇌ 24 CMP + 24 H+ + Anteisopentadecanoyllipoteichoic acid (n=24), linked, unsubstituted | cytosol | 2.7.8.12 | PBPR_RS13805 | -
anteisopentadecanoyl-lipoteichoic acid synthesis (n=24), linked, N-acetylglucosamine substituted | 24 UDP-N-acetylglucosamine + Anteisopentadecanoyllipoteichoic acid (n=24), linked, unsubstituted ⇌ 24 UDP + Anteisopentadecanoyllipoteichoic acid (n=24), linked, N-acetyl-D-glucosamine | cytosol | 2.7.8.- | PBPR_RS13550 and PBPR_RS13600 | -
anteisoheptadecanoyl-lipoteichoic acid synthesis (n=24), linked, unsubstituted | 24 CDPglycerol + Diglucosyl-1,2 dianteisoheptadecanoylglycerol ⇌ 24 CMP + 24 H+ + Anteisoheptadecanoyllipoteichoic acid (n=24), linked, unsubstituted | cytosol | 2.7.8.12 | PBPR_RS13805 | -
anteisoheptadecanoyl-lipoteichoic acid synthesis (n=24), linked, N-acetylglucosamine substituted | 24 UDP-N-acetylglucosamine + Anteisoheptadecanoyllipoteichoic acid (n=24), linked, unsubstituted ⇌ 24 UDP + Anteisoheptadecanoyllipoteichoic acid (n=24), linked, N-acetyl-D-glucosamine | cytosol | 2.7.8.- | PBPR_RS13550 and PBPR_RS13600 | -
D-mannose-6-phosphate aldose-ketose-isomerase | D-mannose-6-phosphate ⇌ D-fructose-6-phosphate | cytosol | 5.3.1.8 | PBPR_RS13825 and PBPR_RS23910 | -
D-glucose-6-phosphate aldose-ketose-isomerase | D-glucose-6-phosphate ⇌ D-fructose-6-phosphate | cytosol | 5.3.1.9 | PBPR_RS16900 | -
ATP:5-dehydro-2-deoxy-D-gluconate 6-phosphotransferase | ATP + DKH ⇌ ADP + H+ + DKHP | cytosol | - | PBPR_RS20705 and PBPR_RS20730 and PBPR_RS20765 and PBPR_RS20710 | -
FACOAL140(ISO) | ATP + CoA + fa1 → PPi + AMP + fa1coa | cytosol | 6.2.1.3 | PBPR_RS06550 and PBPR_RS18400 and PBPR_RS05455 and PBPR_RS02180 and PBPR_RS20940 | -
beta-glucosidase (methyl-alpha-D-glucoside) | H2O + alpha-Methyl-D-glucoside ⇌ D-Glucose + Methanol | cytosol | 3.2.1.21 | PBPR_RS28555 | -
D-glucose aldose-ketose-isomerase | D-Glucose ⇌ D-Fructose | cytosol | 5.3.1.5 | PBPR_RS02350 | -
beta-glucosidase | H2O + beta-Methylglucoside ⇌ D-Glucose + Methanol | cytosol | 3.2.1.21 | PBPR_RS28555 | -
Glycerone phosphate phosphohydrolase (alkaline optimum) | H2O + Glycerone-phosphate → Phosphate + Glycerone | cytosol | 3.1.3.1, 3.1.3.2 | PBPR_RS20085 and PBPR_RS20155 | -
glycerol-3-phosphate: acyl-coa acyltransferase (16:0) | H+ + Glycerol-3-phosphate + Palmitoyl-CoA → CoA + 1-hexadecanoyl-sn-glycerol 3-phosphate | cytosol | 2.3.1.15 | PBPR_RS00840 or (PBPR_RS02240 and PBPR_RS06040) | -
palmitoyl-1-acylglycerol-3-phosphate O-acyltransferase | Palmitoyl-CoA + 1-hexadecanoyl-sn-glycerol 3-phosphate → CoA + 1,2-dihexadecanoyl-sn-glycerol 3-phosphate | cytosol | 2.3.1.51 | PBPR_RS02400 and PBPR_RS25975 | -
FACOAL170(ISO) | ATP + CoA + fa11 → PPi + AMP + fa11coa | cytosol | 6.2.1.3 | PBPR_RS06550 and PBPR_RS18400 and PBPR_RS05455 and PBPR_RS02180 and PBPR_RS20940 | -
isopentadecanoyl-lipoteichoic acid synthesis (n=24), linked, unsubstituted | 24 CDPglycerol + Diglucosyl-1,2 diisopentadecanoylglycerol ⇌ 24 CMP + 24 H+ + Isopentadecanoyllipoteichoic acid (n=24), linked, unsubstituted | cytosol | 2.7.8.12 | PBPR_RS13805 | -
isopentadecanoyl-lipoteichoic acid synthesis (n=24), linked, N-acetylglucosamine substituted | 24 UDP-N-acetylglucosamine + Isopentadecanoyllipoteichoic acid (n=24), linked, unsubstituted ⇌ 24 UDP + Isopentadecanoyllipoteichoic acid (n=24), linked, N-acetyl-D-glucosamine | cytosol | 2.7.8.- | PBPR_RS13550 and PBPR_RS13600 | -
FACOAL150(ISO) | ATP + CoA + fa3 → PPi + AMP + fa3coa | cytosol | 6.2.1.3 | PBPR_RS06550 and PBPR_RS18400 and PBPR_RS05455 and PBPR_RS02180 and PBPR_RS20940 | -
Dihydrolipoamide:NAD+ oxidoreductase | NAD + Dihydrolipoamide ⇌ NADH + H+ + Lipoamide | cytosol | 1.8.1.4 | PBPR_RS01385 or PBPR_RS16240 | -
6-phospho-beta-D-glucosyl-(1->4)-D-glucose 6-phosphoglucohydrolase | H2O + cellobiose 6-phoshate → D-Glucose + D-glucose-6-phosphate | cytosol | 3.2.1.86 | PBPR_RS02545 | -
myristoyl-lipoteichoic acid synthesis (n=24), linked, unsubstituted | 24 CDPglycerol + Diglucosyl-1,2 dimyristoylglycerol ⇌ 24 CMP + 24 H+ + Myristoyllipoteichoic acid (n=24), linked, unsubstituted | cytosol | 2.7.8.12 | PBPR_RS13805 | -
myristoyl-lipoteichoic acid synthesis (n=24), linked, N-acetylglucosamine substituted | 24 UDP-N-acetylglucosamine + Myristoyllipoteichoic acid (n=24), linked, unsubstituted ⇌ 24 UDP + Myristoyllipoteichoic acid (n=24), linked, N-acetyl-D-glucosamine | cytosol | 2.7.8.- | PBPR_RS13550 and PBPR_RS13600 | -
1,4-alpha-glucan-branching enzyme | Phosphate + Glycogen ⇌ Glucose-1-phosphate + glycogen(n-1) | cytosol | - | PBPR_RS25125 or PBPR_RS06815 | -
CDP-glycerol:poly(glycerophosphate) glycerophosphotransferase | 45 CDPglycerol + N-Acetyl-beta-D-mannosaminyl-1,4-N-acetyl-D- glucosaminyldiphosphoundecaprenol ⇌ 45 CMP + 45 H+ + Prenol-45n teichoic acid | cytosol | 2.7.8.12 | PBPR_RS13655 and PBPR_RS13805 and PBPR_RS13755 | -
rxn04133 | H2O + 5-Hydroxyisourate → CO2 + H+ + Allantoin | cytosol | - | - | -
Nitrogen:(NAD) oxidoreductase (N2O-forming) | NADH + H+ + Nitrous oxide → H2O + NAD + N2 | cytosol | 1.7.99.6 | PBPR_RS22660 | -
palmitoyl-lipoteichoic acid synthesis (n=24), linked, unsubstituted | 24 CDPglycerol + Diglucosyl-1,2 dipalmitoylglycerol ⇌ 24 CMP + 24 H+ + Palmitoyllipoteichoic acid (n=24), linked, unsubstituted | cytosol | 2.7.8.12 | PBPR_RS13805 | -
palmitoyl-lipoteichoic acid synthesis (n=24), linked, N-acetylglucosamine substituted | 24 UDP-N-acetylglucosamine + Palmitoyllipoteichoic acid (n=24), linked, unsubstituted ⇌ 24 UDP + Palmitoyllipoteichoic acid (n=24), linked, N-acetyl-D-glucosamine | cytosol | 2.7.8.- | PBPR_RS13550 and PBPR_RS13600 | -
8-methyl-nonanoyl-ACP:malonyl-[acyl-carrier-protein] C-acyltransferase (decarboxylating) | Malonyl-acyl-carrierprotein- + 8-methyl-nonanoyl-ACP → CO2 + ACP + 10-methyl-3-oxo-undecanoyl-ACP | cytosol | 2.3.1.0 | PBPR_RS06045 and PBPR_RS23515 and PBPR_RS06065 | -
10-methyl-3-oxo-undecanoyl-ACP:NADP+ oxidoreductase | NADPH + H+ + 10-methyl-3-oxo-undecanoyl-ACP ⇌ NADP + 10-methyl-3-hydroxy-undecanoyl-ACP | cytosol | 1.1.1.0 | PBPR_RS26330 and PBPR_RS06055 | -
protein-dithiol:NADP+ oxidoreductase | NADP + Protein dithiol ⇌ NADPH + H+ + Protein disulfide | cytosol | 1.8.1.8 | PBPR_RS17225 | -
Cystathionine L-homocysteine-lyase (deaminating) | H2O + Cystathionine → NH3 + Pyruvate + Homocysteine | cytosol | 4.4.1.8 | PBPR_RS20655 | -
2-Methylpropanoyl-CoA:oxygen 2,3-oxidoreductase | O2 + 2 Isobutyryl-CoA → 2 H2O + 2 Methacrylyl-CoA | cytosol | 1.3.99.2 | PBPR_RS14830 and PBPR_RS12330 | -
10-methyl-undecanoyl-ACP:malonyl-[acyl-carrier-protein] C-acyltransferase (decarboxylating) | Malonyl-acyl-carrierprotein- + 10-methyl-undecanoyl-ACP → CO2 + ACP + 12-methyl-3-oxo-tridecanoyl-ACP | cytosol | 2.3.1.0 | PBPR_RS06045 and PBPR_RS23515 and PBPR_RS06065 | -
12-methyl-3-oxo-tridecanoyl-ACP:NADP+ oxidoreductase | NADPH + H+ + 12-methyl-3-oxo-tridecanoyl-ACP ⇌ NADP + 12-methyl-3-hydroxy-tridecanoyl-ACP | cytosol | 1.1.1.0 | PBPR_RS26330 and PBPR_RS06055 | -
peptide-methionine:thioredoxin-disulfide S-oxidoreductase | H2O + trdox + Peptide-L-methionine ⇌ trdrd + Peptide-L-methionine (R)-S-oxide | cytosol | 1.8.4.12 | PBPR_RS13235 | -
hydrogen peroxide reductase (thioredoxin) | H2O2 + trdrd → 2 H2O + trdox | cytosol | 1.11.1.- | PBPR_RS17955 and PBPR_RS26270 and PBPR_RS20625 | -